One subsystem of blankName (QuantitativeBiology/ai-hackathon-humangem), a genome-scale metabolic model of Homo sapiens: 158 reactions and 524 genes.

- cocaine + H2O => benzoate + ecgonine-methyl ester + H+ in the cytosol. cocaine benzoylhydrolase (EC 3.1.1.1, 3.1.1.84, 3.1.1.56), encoded by CES5A or CES3 or CES2 or CES1.
- cocaine + H2O => benzoate + ecgonine-methyl ester + H+ in the endoplasmic reticulum. cocaine benzoylhydrolase (EC 3.1.1.84), encoded by CES2.
- ecgonine-methyl ester + H2O => ecgonine + H+ + methanol in the endoplasmic reticulum. MAR08648 (EC 3.1.1.3), encoded by AADAC.
- 8-peroxy-docosahexaenoate + H+ <=> DHA + O2- in the cytosol. MAR01404, no gene assigned. PMID 10694406.
- 7-peroxy-docosahexaenoate + H+ <=> DHA + O2- in the cytosol. MAR01403, no gene assigned. PMID 10694406.
- DHA + O2- => 10-peroxy-docosahexaenoate + H+ in the cytosol. MAR01405, no gene assigned. PMID 10694406.
- 10-peroxy-docosahexaenoate + ascorbate + O2 => 14-hydroperoxy-H4-neuroprostane + monodehydroascorbate in the cytosol. MAR01415, no gene assigned. PMID 12088281, 10694406.
- 14-hydroperoxy-H4-neuroprostane + ascorbate <=> 14-hydroxy-E4-neuroprostane + dehydroascorbic acid + H2O in the cytosol. MAR01428, no gene assigned. PMID 12088281, 10694406.
- 7-hydroperoxy-H4-neuroprostane + ascorbate <=> 7-hydroxy-E4-neuroprostane + dehydroascorbic acid + H2O in the cytosol. MAR01420, no gene assigned. PMID 10694406, 12088281, 10694406, 12088281.
- 7-hydroperoxy-H4-neuroprostane + ascorbate <=> 7-hydroxy-D4-neuroprostane + dehydroascorbic acid + H2O in the cytosol. MAR01421, no gene assigned. PMID 12088281, 10694406.
- 10-hydroperoxy-H4-neuroprostane + ascorbate <=> 10-hydroxy-E4-neuroprostane + dehydroascorbic acid + H2O in the cytosol. MAR01422, no gene assigned. PMID 12088281, 10694406.
- 10-hydroperoxy-H4-neuroprostane + ascorbate <=> 10-hydroxy-D4-neuroprostane + dehydroascorbic acid + H2O in the cytosol. MAR01423, no gene assigned. PMID 12088281, 10694406.
- 11-hydroperoxy-H4-neuroprostane + ascorbate <=> 11-hydroxy-E4-neuroprostane + dehydroascorbic acid + H2O in the cytosol. MAR01424, no gene assigned. PMID 10694406, 12088281, 10694406, 12088281.
- 11-hydroperoxy-H4-neuroprostane + ascorbate <=> 11-hydroxy-D4-neuroprostane + dehydroascorbic acid + H2O in the cytosol. MAR01425, no gene assigned. PMID 12088281, 10694406.
- 13-hydroperoxy-H4-neuroprostane + ascorbate <=> 13-hydroxy-E4-neuroprostane + dehydroascorbic acid + H2O in the cytosol. MAR01426, no gene assigned. PMID 12088281, 10694406.
- 14-hydroperoxy-H4-neuroprostane + ascorbate <=> 14-hydroxy-D4-neuroprostane + dehydroascorbic acid + H2O in the cytosol. MAR01429, no gene assigned. PMID 12088281, 10694406.
- 20-hydroperoxy-H4-neuroprostane + ascorbate <=> 20-hydroxy-D4-neuroprostane + dehydroascorbic acid + H2O in the cytosol. MAR01432, no gene assigned. PMID 12088281, 10694406.
- 20-hydroperoxy-H4-neuroprostane + ascorbate <=> 20-hydroxy-E4-neuroprostane + dehydroascorbic acid + H2O in the cytosol. MAR01433, no gene assigned. PMID 12088281, 10694406.
- dehydroascorbic acid + H2O + peptidylamidoglycolate <=> ascorbate + O2 + peptidylglycine in the cytosol. [peptide]-glycine,ascorbate:oxygen oxidoreductase (2-hydroxylating) (EC 1.14.17.3), encoded by PAM.
- 11-peroxy-docosahexaenoate + H+ <=> DHA + O2- in the cytosol. MAR01406, no gene assigned. PMID 10694406.
- 14-peroxy-docosahexaenoate + H+ <=> DHA + O2- in the cytosol. MAR01407, no gene assigned. PMID 10694406.
- 16-peroxy-docosahexaenoate + H+ <=> DHA + O2- in the cytosol. MAR01408, no gene assigned. PMID 10694406.
- 17-peroxy-docosahexaenoate + H+ <=> DHA + O2- in the cytosol. MAR01409, no gene assigned. PMID 10694406.
- 2 DHA + 3 O2 => 11-peroxy-docosahexaenoate + 4-hydroperoxy-H4-neuroprostane + H+ in the cytosol. MAR01410, no gene assigned. PMID 12088281, 10694406.
- 4-hydroperoxy-H4-neuroprostane + 2 H+ <=> 4-hydroxy-D4-neuroprostane + H2O in the cytosol. MAR01418, no gene assigned. PMID 12088281, 10694406.
- 4-hydroperoxy-H4-neuroprostane + 2 H+ <=> 4-hydroxy-E4-neuroprostane + H2O in the cytosol. MAR01419, no gene assigned. PMID 12088281, 10694406.
- 2 DHA + 3 O2 => 11-peroxy-docosahexaenoate + 7-hydroperoxy-H4-neuroprostane + H+ in the cytosol. MAR01411, no gene assigned. PMID 12088281, 10694406.
- 2 DHA + 3 O2 => 10-hydroperoxy-H4-neuroprostane + 14-peroxy-docosahexaenoate + H+ in the cytosol. MAR01412, no gene assigned. PMID 12088281, 10694406.
- 2 DHA + 3 O2 => 11-hydroperoxy-H4-neuroprostane + 7-peroxy-docosahexaenoate + H+ in the cytosol. MAR01413, no gene assigned. PMID 12088281, 10694406.
- 2 DHA + 3 O2 => 13-hydroperoxy-H4-neuroprostane + 17-peroxy-docosahexaenoate + H+ in the cytosol. MAR01414, no gene assigned. PMID 12088281, 10694406.
- 13-hydroperoxy-H4-neuroprostane + 2 H+ <=> 13-hydroxy-D4-neuroprostane + H2O in the cytosol. MAR01427, no gene assigned. PMID 12088281, 10694406.
- 2 DHA + 3 O2 => 14-peroxy-docosahexaenoate + 17-hydroperoxy-H4-neuroprostane + H+ in the cytosol. MAR01416, no gene assigned. PMID 12088281, 10694406.
- 17-hydroperoxy-H4-neuroprostane + 2 H+ <=> 17-hydroxy-E4-neuroprostane + H2O in the cytosol. MAR01430, no gene assigned. PMID 12088281, 10694406.
- 17-hydroperoxy-H4-neuroprostane + 2 H+ <=> 17-hydroxy-D4-neuroprostane + H2O in the cytosol. MAR01431, no gene assigned. PMID 12088281, 10694406.
- 2 DHA + 3 O2 => 16-peroxy-docosahexaenoate + 20-hydroperoxy-H4-neuroprostane + H+ in the cytosol. MAR01417, no gene assigned. PMID 12088281, 10694406.
- dextrin + H2O => dextrin(n-1) + glucose in the cytosol. Dextrin 6-alpha-D-glucanohydrolase (EC 3.2.1.3, 3.2.1.10), encoded by SI or KANSL3 or SETD5 or EIF4EBP3 or MGAM.
- H2O + isomaltose => 2 glucose in the extracellular. Isomaltose 6-alpha-D-glucanohydrolase (EC 3.2.1.10), encoded by SI. PMID 17194452.
- 1-deoxy-1-(N6-lysino)-D-fructose + ATP <=> ADP + fructoselysine-3-phosphate + H+ in the cytosol. MAR09466 (EC 2.7.1.-), encoded by FAM20B or FN3KRP or NOL9 or FN3K or FGGY. PMID 11016445, 11016445.
- ADP + fructoseglycine-ketone-3-phosphate + H+ <=> ATP + fructoseglycine in the cytosol. MAR09467 (EC 2.7.1.-), encoded by FAM20B or FN3KRP or NOL9 or FN3K or FGGY. PMID 11016445, 11016445.
- H2O + neurotensin => neurotensin 1-10 + neurotensin 11-13 in the cytosol. MAR09468 (EC 3.4.24.16), encoded by NLN. PMID 11284698, 9257187, 8869556.
- dynorphin A-(1-8) + H2O => dynorphin A-(1-5) + dynorphin A-(6-8) in the cytosol. MAR09469 (EC 3.4.24.15), encoded by THOP1. PMID 11284698, 8373360.
- H+ + L-sorbose + NADH <=> L-iditol + NAD+ in the cytosol. L-iditol:NAD+ 2-oxidoreductase (EC 1.1.1.14), encoded by SORD. PMID 6870831.
- 2,3-cyclic-UMP + H2O => 3-UMP + H+ in the cytosol. 2',3'-Cyclic UMP 3'-nucleotidohydrolase (EC 3.1.4.37), encoded by CNP. PMID 12225906, 12225906, 12225906, 12225906.
- H2O + neuromedin B => neuromedin B(1-3) + neuromedin B(4-10) in the cytosol. MAR09472 (EC 3.4.14.9), encoded by TPP1. PMID 12038963.
- H2O + neuromedin N => leucine + neuromedin N(1-4) in the cytosol. MAR09473 (EC 3.4.17.1, 3.4.17.5), encoded by CPA1 or CPA2 or CPA5 or CPA3 or CPA6. PMID 1309362.
- hippurate + SAM => H+ + O-methylhippurate + SAH in the cytosol. MAR09474 (EC 2.1.1.6), encoded by COMT or LRRC51. PMID 4436409.
- 2 H2O + somatostatin => alanine + glycine + somatostatin fragment 3-14 in the cytosol. MAR09475 (EC 3.4.21.35), encoded by KLK1 or KLK2. PMID 9355730.
- H2O + D-alanyl-D-alanine <=> 2 alanine in the cytosol. Hydrolysis of Alanylalanine, encoded by CNDP2 or CNDP1. PMID 6993048, 4652039, 4919261, 20178671, 12473676.
- H2O + TRH => 5-oxoproline + histidyl-prolinamide in the cytosol. MAR09476 (EC 3.4.19.6), encoded by TRHDE. PMID 10491199.
- H2O + N-acetyl-seryl-aspartyl-lysyl-proline => lysyl-proline + N-acetyl-seryl-aspartate in the cytosol. MAR09477 (EC 3.4.15.1), encoded by ACE. PMID 11244003.
- beta-casomorphin + H2O => beta-casomorphin (1-6) + isoleucine in the cytosol. MAR09478 (EC 3.4.15.-), encoded by ACE2. PMID 10969042, 11815627.
- H2O + neocasomorphin => isoleucine + neocasomorphin (1-5) in the cytosol. MAR09479 (EC 3.4.15.-), encoded by ACE2. PMID 10969042, 11815627.
- apelin-13 + H2O => apelin-(1-12) + phenylalanine in the cytosol. MAR09480 (EC 3.4.15.-), encoded by ACE2. PMID 11815627, 10969042, 11384769.
- 2 H2O + kinetensin => kinetensin 1-7 + leucine + phenylalanine in the cytosol. MAR09481 (EC 3.4.21.39), encoded by CMA1. PMID 1800960.
- H2O + kinetensin => kinetensin 1-8 + leucine in the cytosol. MAR09482 (EC 3.4.17.1, 3.4.17.5), encoded by CPA1 or CPA2 or CPA5 or CPA3 or CPA6. PMID 1800960.
- 2 H2O + kinetensin => kinetensin 1-3 + kinetensin 4-8 + leucine in the extracellular. MAR09483 (EC 3.4.21.59), encoded by TPSD1 or TPSAB1 or TPSB2. PMID 1800960.
- H2O + P1,P4-bis(5-guanosyl)-tetraphosphate => GMP + GTP + 2 H+ in the cytosol. P1,P4-bis(5'-guanosyl)-tetraphosphate guanylylhydrolase (EC 3.6.1.17), encoded by NUDT2.
- chitin + H2O => chitin(n-1) + N-acetylglucosamine in the cytosol. [1,4-(N-Acetyl-beta-D-glucosaminyl)]n glycanohydrolase (EC 3.2.1.14), encoded by MANSC1 or CHI3L1 or CHIT1 or CHIA.
- glycoprotein-N-acetyl-D-glucosaminyl-phospho-D-mannose + H2O <=> glycoprotein-phospho-D-mannose + N-acetylglucosamine in the cytosol. glycoprotein-N-acetyl-D-glucosaminyl-phospho-D-mannose N-acetyl-D-glucosaminylphosphohydrolase (EC 3.1.4.45), encoded by NAGPA.
- (ADP-D-ribosyl)n+1-acceptor + NAD+ <=> (ADP-D-ribosyl)n-acceptor + H+ + nicotinamide in the cytosol. NAD+:poly(adenosine diphosphate D-ribose)ADP-D-ribosyltransferase (EC 2.4.2.30), encoded by (TNKS2 and TNKS) or PARP3 or PARP12 or PARP4 or ZC3HAV1 or PARP11 or PARP2 or PARP6 or PARP9 or PARP16 or PARP1 or PARP8 or TIPARP or PARP14 or PARP15 or PARP10.
- H2O + ubiquitin C terminal thiolester => H+ + thiol + ubiquitin in the cytosol. Ubiquitin-C-terminal-thiolester hydrolase (EC 3.1.2.15), encoded by USP2 or USP28 or USP36 or USP13 or OTUD5 or USP33 or CYLD or USP40 or USP48 or USP14 or USP11 or USP10 or USP31 or USP42 or USP46 or USP5 or USP4 or USP9Y or USP34 or USP35 or USP45 or STAMBP or USP22 or USP9X or USP6 or USP29 or USP26 or USP30 or USP15 or USP37 or USP44 or USP20 or STAMBPL1 or USP8 or USP3 or USP21 or USP12 or USP43 or USP25 or USP16 or USP41P or USP24 or USP1 or USP49 or USP38 or USP47 or USP32 or USP19 or USP18 or USP7 or USP17L2 or USP17L5 or USP17L30 or USP17L26 or USP17L25 or USP17L28 or USP17L29 or USP17L24 or USP17L27 or USP51 or USP17L22 or USP27X.
- [protein]-L-lysine + ATP + ubiquitin => [protein]-N-ubiquityllysine + AMP + PPi in the cytosol. MAR09491 (EC 6.3.2.19), encoded by (RNF40 and RNF20) or (UBA2 and SAE1) or (RNF2 and RING1) or HECW1 or MYCBP2 or MYLIP or UBE3C or RNF216 or UBR7 or RNF14 or UBR2 or UBA6 or RNF19A or NEDD4L or NEDD4 or RNF126 or RAD18 or HLTF or UBE2D1 or CHFR or MKRN2 or UBE2T or UBE2A or UBE2K or ITCH or UBE2D4 or CNOT4 or RNF13 or HACE1 or HUWE1 or BRAP or MUL1 or RNF31 or HECTD1 or MARCHF2 or CDC34 or CCNB1IP1 or RNF125 or MIB1 or MID1 or MGRN1 or STUB1 or UBE2I or HERC1 or UBE2W or UBR5 or CBLL1 or NRF1 or UBE2R2 or NEURL1 or UBE2S or RNF167 or SMURF2 or UBE2D3 or UBE4A or CBL or RNF8 or RNF130 or UBE3A or CBLB or FANCL or BIRC6 or RNF19B or RNF146 or UBE2B or TRIM32 or RBBP6 or WWP1 or HECTD3 or UBR4 or HERC2 or UBE2M or UBE4B or UBA1 or UBE2D2 or TRAF7 or TRIM5 or UBE2G1 or RNF128 or MKRN1 or RNF138 or MDM2 or MARCHF7 or RNF144B or BARD1 or HECW2 or HERC3 or RNF185 or MARCHF9 or UBE2Q2 or CBLC or COP1 or UBR3 or MARCHF4 or UBA3 or MARCHF1 or MARCHF6 or RNF217 or SHPRH or UHRF2 or LRSAM1 or HERC4 or UBE3B or RNF144A or TRIP12 or TRIM11 or SH3RF1 or SH3RF2 or UBE2L6 or TRIM63 or UBE2Z or UBR1 or AMFR or UBE2J2 or UBE2Q1 or SYVN1 or ZSWIM2 or RNF149 or RNF25 or RCHY1 or RNF123 or RNF180 or HECTD2 or MARCHF8 or RAG1 or RNF187 or RFWD3 or UBE2E3 or UBE2E1 or RNF139 or SH3RF3 or MARCHF10 or MARCHF3 or UBE2C or CBLL2 or UBE2O or RNF152 or UBE2U or UBE2N or MKRN3 or ZNRF2 or RNF182 or PJA1 or SIAH2 or RNF41 or UBA7 or UBE2E2 or TTC3 or MARCHF11 or UBE2F or UBE2G2 or PRKN or UBE2L3 or ZNRF1 or UBE2H or NHLRC1 or RNF133 or SIAH1 or TRIM33 or MIB2 or TOPORS or MARCHF5 or WWP2 or SMURF1 or UBE2J1 or DZIP3 or PJA2 or RNF5 or NEURL1B or UBE2QL1 or RNF103 or RNF115 or UHRF1.
- peptidylproline-(omega=0) <=> peptidylproline-(omega=180) in the cytosol. Peptidylproline cis-trans-isomerase (EC 5.2.1.8), encoded by (PPIE and PPWD1 and PPIL1 and PPIL3) or FKBP4 or FKBP6 or FKBP7 or FKBP1A or FKBP5 or PPIL2 or FKBP3 or PIN4 or FKBP8 or FKBP14 or PPIF or NKTR or FKBP1B or FKBP9 or PIN1 or PPIL4 or FKBP11 or PPIG or FKBP10 or CWC27 or PPIB or PPIC or PPID or PPIH or FKBP2 or PPIA or PPIAL4G or PPIAL4A or PPIAL4C or PPIAL4E.
- CoA + H+ + histone-N6-acetyl-L-lysine <=> acetyl-CoA + histone-L-lysine in the cytosol. Acetyl-CoA:histone acetyltransferase (EC 2.3.1.48), encoded by (CREBBP and NCOA3) or KAT6A or NCOA1 or EP300 or KAT8 or KAT2A or KAT2B or GTF3C4 or HAT1 or CDY2B or ELP3 or CLOCK or KAT7 or KAT6B or CDY1 or CDY1B or KAT5 or CDY2A or OGA.
- acetanilide + CoA <=> acetyl-CoA + aniline in the cytosol. Acetyl-CoA:arylamine N-acetyltransferase (EC 2.3.1.5), encoded by NAT2 or NAT1.
- [protein]-L-glutamine + alkylamine => [protein]-N5-alkylglutamine + NH4+ in the cytosol. Protein-glutamine:amine gamma-glutamyltransferase (EC 2.3.2.13), encoded by TGM1 or TGM5 or F13A1 or TGM3 or F13B or TGM7 or TGM4 or TGM6 or TGM2.
- apppA + H2O => ADP + AMP + 2 H+ in the cytosol. P1,P3-bis(5'-adenosyl)-triphosphate adenylohydrolase (EC 3.6.1.29), encoded by FHIT.
- H2O + S-palmitoylprotein => [protein]-L-cysteine + H+ + palmitate in the cytosol. S-palmitoylprotein hydrolase (EC 3.1.2.22), encoded by PPT1 or PPT2 or EGFL8.
- [protein]-L-cysteine + DNA containing 6-O-methylguanine => [protein]-S-methyl-L-cysteine + DNA containing guanine in the cytosol. DNA-6-O-methylguanine:protein-L-cysteine S-methyltransferase (EC 2.1.1.63), encoded by MGMT. PMID 34982531.
- [protein]-L-isoaspartate-methyl ester + H+ + SAH <=> [protein]-L-isoaspartate + SAM in the cytosol. S-Adenosyl-L-methionine:protein-L-isoaspartate O-methyltransferase (EC 2.1.1.77), encoded by PCMT1.
- 2 ferrocytochrome C + H+ + NADP+ <=> 2 ferricytochrome C + NADPH in the cytosol. NADPH:ferricytochrome oxidoreductase (EC 1.6.2.4), encoded by POR.
- H2O + oxytocin => glycinamide + H+ + oxytocin 1-8 in the cytosol. MAR09502 (EC 3.4.21.26), encoded by PREP.
- ATP + rhodopsin => ADP + phosphorhodopsin in the cytosol. ATP:rhodopsin phosphotransferase (EC 2.7.11.14), encoded by GRK7 or GRK1.
- 6-methylmercaptopurine + H+ + SAH <=> SAM + thiopurine in the cytosol. S-Adenosyl-L-methionine:thiopurine S-methyltransferase (EC 2.1.1.67), encoded by TPMT.
- ADP + alpha tubulin + H+ + Pi <=> ATP + detyrosinated alpha-tubulin + tyrosine in the cytosol. alpha-tubulin:L-tyrosine ligase (ADP-forming) (EC 6.3.2.25), encoded by TTL or BRPF1.
- 3-phosphopolynucleotide + H2O => Pi + polynucleotide in the cytosol. Polynucleotide 3'-phosphohydrolase (EC 3.1.3.32), encoded by PNKP.
- 5-phosphopolynucleotide + H2O => Pi + polynucleotide in the cytosol. 5'-Phosphopolynucleotide 5'-phosphohydrolase (EC 3.1.3.33), encoded by RNGTT.
- (5)ppPur-mRNA + GTP => G(5)pppR-RNA + PPi in the cytosol. GTP:mRNA guanylyltransferase (EC 2.7.7.50), encoded by RNGTT.
- G(5)pppR-RNA + SAM <=> m7G(5')pppR-RNA + SAH in the cytosol. S-adenosyl-L-methionine:mRNA (guanine-N7-)-methyltransferase (EC 2.1.1.56), encoded by RNMT.
- H+ + m7G(5')pppRm-RNA (mRNA containing a 2'-O-methylpurine cap) + SAH <=> m7G(5')pppR-RNA + SAM in the cytosol. S-adenosyl-L-methionine:5-(N7-methyl 5-triphosphoguanosine)-(purine-ribonucleotide)-[mRNA] 2-O-methyltransferase (EC 2.1.1.57), encoded by CMTR1.
- H+ + m7G(5')pppm6Am (mRNA containing an N6,2'-O-dimethyladenosine cap) + SAH <=> m7G(5')pppAm + SAM in the cytosol. S-Adenosyl-L-methionine:mRNA (2'-O-methyladenosine-N6-)-methyltransferase (EC 2.1.1.62), encoded by METTL3.
- CoA + N-tetradecanoylglycylpeptide <=> glycylpeptide + myristoyl-CoA in the cytosol. Tetradecanoyl-CoA:glycylpeptide N-tetradecanoyltransferase (EC 2.3.1.97), encoded by NMT1 or NMT2.
- H2O + NG,NG-dimethyl-L-arginine => citrulline + dimethylamine in the cytosol. Nomega,Nomega'-dimethyl-L-arginine dimethylamidohydrolase (EC 3.5.3.18), encoded by DDAH1 or DDAH2.
- NADPH + O2 + trimethylamine => H2O + NADP+ + trimethylamine-N-oxide in the cytosol. N,N,N-trimethylamine,NADPH:oxygen oxidoreductase (N-oxide-forming) (EC 1.14.13.8), encoded by FMO3 or FMO1 or FMO4 or FMO2 or FMO5.
- H2O + N-acetyl-O-acetylneuraminate => acetate + N-acetylneuraminate in the cytosol. N-Acyl-O-acetylneuraminate O-acetylesterase (EC 3.1.1.53), encoded by SIAE.
- guanine + tRNA-queuine <=> queuine + tRNA-guanine in the cytosol. tRNA-guanosine34:queuine tRNA-D-ribosyltransferase (EC 2.4.2.29), encoded by QTRT2 or QTRT1.
- H+ + SAH + tRNA containing N2-methylguanine <=> SAM + tRNA-guanine in the cytosol. S-Adenosyl-L-methionine:tRNA guanine N2-methyltransferase (EC 2.1.1.214, 2.1.1.215, 2.1.1.216), encoded by TRMT11 or TRMT1.
- SAH + tRNA containing N7-methylguanine <=> SAM + tRNA-guanine in the cytosol. S-Adenosyl-L-methionine:tRNA guanine N7-methyltransferase (EC 2.1.1.33), encoded by METTL1.
- H+ + SAH + tRNA containing 5-methylaminomethyl-2-thiouridylate <=> SAM + tRNA containing 5-aminomethyl-2-thiouridine in the cytosol. S-adenosyl-L-methionine:tRNA 5-methylaminomethyl-2-thiouridine methyltransferase (EC 2.8.1.-), encoded by TRMU.
- H2O + N-substituted aminoacyl tRNA => N-substituted amino acid + tRNA in the cytosol. Aminoacyl-tRNA aminoacylhydrolase (EC 3.1.1.29), encoded by PTRH2 or MRPL58 or PTRH1.
- dimethylallyl-PP + tRNA => PPi + tRNA containing 6-isopentenyladenosine in the cytosol. delta2-isopentenyl-diphosphate:tRNA isopentenyltransferase (EC 2.5.1.75), encoded by TRIT1.
- tRNA-pseudouridine <=> tRNA-uridine in the cytosol. tRNA-uridine uracilmutase (EC 5.4.99.12), encoded by PUS1.
- arsenite + SAM <=> H+ + methylarsonate + SAH in the cytosol. MAR09525 (EC 2.1.1.137), encoded by AS3MT.
- [beta-adrenergic-receptor] + ATP + H+ => ADP + phospho-[beta adrenergic receptor] in the cytosol. ATP:beta-adrenergic-receptor phosphotransferase (EC 2.7.11.15), encoded by GRK3 or GRK2.
- H2O + N-acetylmuramoyl-ala => alanine + N-acetylmuramate in the cytosol. N-Acetylmuramoyl-Ala amidohydrolase (EC 3.5.1.28), encoded by PGLYRP1 or PGLYRP3 or PGLYRP2 or PGLYRP4.
- H2O + N4-(acetyl-beta-D-glucosaminyl)asparagine => aspartate + H+ + N-acetyl-beta-D-glucosaminylamine in the cytosol. N4-(beta-N-Acetyl-D-glucosaminyl)-L-asparagine amidohydrolase (EC 3.5.1.26), encoded by AGA.
- 4-N-(n-acetyl-D-glucosaminyl)-protein + H2O => N-acetyl-beta-D-glucosaminylamine + peptide-L-aspartate in the cytosol. N-linked-glycopeptide-(N-acetyl-beta-D-glucosaminyl)-L-asparagine amidohydrolase (EC 3.5.1.52), encoded by NGLY1.
- AKG + O2 + peptide-L-aspartate => CO2 + peptide-3-hydroxy-L-aspartate + succinate in the cytosol. Peptide-L-aspartate,2-oxoglutarate:oxygen oxidoreductase (3-hydroxylating) (EC 1.14.11.16), encoded by HIF1AN or ASPH.
- (indol-3-yl)acetamide + H2O => H+ + indoleacetate + NH3 in the cytosol. Indole-3-acetamide amidohydrolase (EC 3.5.1.4), encoded by FAAH2.
- 3-methyl-2-oxobutanoate-dehydrogenase-phosphate + ADP <=> 3-methyl-2-oxobutanoate-dehydrogenase + ATP + H+ in the cytosol. ATP:[3-methyl-2-oxobutanoate dehydrogenase (lipoamide)] phosphotransferase (EC 2.7.11.4), encoded by BCKDK.
- H2O + sn-glycero-3-phospho-1-inositol => glycerol + H+ + inositol-1-phosphate in the cytosol. sn-Glycero-3-phospho-1-inositol inositolphosphohydrolase (EC 3.1.4.43), encoded by GDPD2 or ANXA3.
- H2O + sn-glycero-3-phospho-1-inositol => H+ + inositol + sn-glycerol-3-phosphate in the cytosol. 1-(sn-glycero-3-phospho)-1D-myo-inositol glycerophosphohydrolase (EC 3.1.4.44), encoded by GDE1.
- H+ + NADH + vitamin K <=> NAD+ + reduced vitamin K in the cytosol. NADH:(quinone-acceptor) oxidoreductase (EC 1.6.5.2, 1.10.99.2), encoded by NQO2 or NQO1.
- H+ + L-arginyl-protein + tRNA(arg) <=> [protein] + L-arginyl-tRNA(arg) in the cytosol. L-arginyl-tRNA(Arg):protein arginyltransferase (EC 2.3.2.8), encoded by ATE1.
- L-glutaminyl-peptide => 5-oxoprolyl-peptide + NH3 in the cytosol. L-Glutaminyl-peptide gamma-gluramyltransferase (cyclizing) (EC 2.3.2.5), encoded by QPCT.
- H2O + oxidized thioredoxin + peptide-L-methionine <=> peptide-L-methionine-(S)-S-oxide + thioredoxin in the cytosol. peptide-L-methionine:thioredoxin-disulfide S-oxidoreductase [L-methionine (S)-S-oxide-forming] (EC 1.8.4.11), encoded by MSRA.
- H2O + O2 + peptidyl-L-lysyl-peptide => H2O2 + NH4+ + peptidyl-allysyl-peptide in the cytosol. protein-L-lysine:oxygen 6-oxidoreductase (deaminating) (EC 1.4.3.13), encoded by LOX or LOXL2.
- ATP + RNA-3-terminal-phosphate => AMP + PPi + RNA-terminal-2,3-cyclic-phosphate in the cytosol. RNA-3'-phosphate:RNA ligase (cyclizing, AMP-forming) (EC 6.5.1.4), encoded by RTCA.
- lysosomal-enzyme-D-mannose + UDP-N-acetylglucosamine <=> lysosomal-enzyme-N-acetyl-D-glucosaminyl-phospho-D-mannose + UMP in the cytosol. UDP-N-acetyl-D-glucosamine:lysosomal-enzyme N-acetylglucosaminephosphotransferase (EC 2.7.8.17), encoded by GNPTAB.
- H+ + peptide-2-[3-carboxy-3-(methylammonio)propyl]-L-histidine + SAH <=> peptide-2-(3-carboxy-3-aminopropyl)-L-histidine + SAM in the cytosol. S-Adenosyl-L-methionine:2-(3-carboxy-3-aminopropyl)-L-histidine methyltransferase (EC 2.1.1.98), encoded by DPH5.
- 2 [methionine synthase]-cob(II)alamin + NADPH + 2 SAM <=> 2 [methionine synthase]-methylcob(I)alamin + H+ + NADP+ + 2 SAH in the cytosol. [methionine synthase]-methylcob(I)alamin,S-adenosylhomocysteine:NADP+ oxidoreductase (EC 1.16.1.8), encoded by MTRR.
- formyl-L-methionyl-peptide + H2O => formate + H+ + methionyl-peptide in the cytosol. Formyl-L-methionyl peptide amidohydrolase (EC 3.5.1.88), encoded by PDF.
- diphospho-myo-inositol-polyphosphate + H2O => H+ + myo-inositol-polyphosphate + Pi in the cytosol. diphospho-myo-inositol-polyphosphate diphosphohydrolase (EC 3.6.1.52), encoded by NUDT10 or NUDT4 or NUDT11 or NUDT3.
- AKG + O2 + procollagen-L-lysine => CO2 + procollagen-5-hydroxy-L-lysine + succinate in the cytosol. MAR09553 (EC 1.14.11.4), encoded by PLOD1 or PLOD3 or PLOD2.
- GTP + L-hydroxylysine <=> GDP + 5-Phosphonooxy-L-lysine in the cytosol. GTP:5-hydroxy-L-lysine O-phosphotransferase (EC 2.7.1.81), encoded by HYKK.
- H2O + 5-Phosphonooxy-L-lysine => 2-aminoadipate 6-semialdehyde + H+ + NH3 + Pi in the cytosol. (5R)-5-phosphooxy-L-lysine phosphate-lyase (deaminating (EC 4.2.3.134), encoded by PHYKPL.
- 3-(acyloxy)acyl group of bacterial toxin + 2 H2O => 3-hydroxyacyl group of bacterial toxin + 2 H+ + 2 fatty acid pool in the cytosol. acyloxyacyl hydrolase (EC 3.1.1.77), encoded by AOAH.
- cis-beta-D-glucosyl-2-hydroxycinnamate + H2O => cis-2-hydroxycinnamate + glucose + H+ in the cytosol. beta-D-Glucosyl-2-coumarinate glucohydrolase (EC 3.2.1.21), encoded by GBA3.
- H2O + lactose-6-phosphate => lactose + Pi in the extracellular. MAR09556 (EC 3.2.1.23), encoded by LCT and GLB1L and GLB1 and TMPPE. PMID 3109378.
- H+ + N-acetyl-L-glutamate-5-phosphate + NADPH => N-acetyl-L-glutamate 5-semialdehyde + NADP+ + Pi in the mitochondria. N-acetyl-L-glutamate-5-semialdehyde:NADP+ 5-oxidoreductase (phosphrylating) (EC 1.2.1.41), encoded by ALDH18A1.
- 2-phosphoglycolate + H2O => glycolate + Pi in the cytosol. 2-phosphoglycolate phosphohydrolase (EC 3.1.3.18), encoded by PGP.
- CTP + H+ + N-trimethyl-2-aminoethylphosphonate => CMP-N-trimethyl-2-aminoethylphosphonate + PPi in the cytosol. CTP:choline-phosphate cytidylyltransferase (EC 2.7.7.15), encoded by PCYT1B or PCYT1A.
- 2-aminoethylphosphonate + CTP + H+ => CMP-2-aminoethylphosphonate + PPi in the cytosol. CTP:ethanolamine-phosphate cytidylyltransferase (EC 2.7.7.14), encoded by PCYT2.
- H2O + retinyl palmitate => H+ + palmitate + retinol in the extracellular. retinyl-palmitate palmitohydrolase, encoded by CLPS. PMID 10769148, 8017323.
- N-methylputrescine + O2 => 1-methylpyrrolinium + H+ + H2O2 + NH3 in the cytosol. MAR09562 (EC 1.4.3.6, 1.4.3.21, 1.4.3.22), encoded by AOC1 or AOC3 or AOC2.
- H2O + NAD+ + perillyl aldehyde => 2 H+ + NADH + perillic acid in the cytosol. Aldehyde:NAD+ oxidoreductase (EC 1.2.1.3), encoded by ALDH3A2 or ALDH2 or ALDH1B1 or ALDH9A1 or ALDH7A1.
- H2O + NAD+ + perillyl aldehyde => 2 H+ + NADH + perillic acid in the mitochondria. Aldehyde:NAD+ oxidoreductase (EC 1.2.1.4, 1.2.1.5), encoded by ALDH2 or ALDH1B1 or ALDH7A1.
- H2O + trans-2-methyl-5-isopropylhexa-2,5-dienoyl-CoA => 3-hydroxy-2,6-dimethyl-5-methylene-heptanoyl-CoA in the mitochondria. trans-2-Methyl-5-isopropylhexa-2,5-dienoyl-CoA hydro-lyase (EC 4.2.1.18), encoded by AUH.
- H2O + trans-2-methyl-5-isopropylhexa-2,5-dienoyl-CoA => 3-hydroxy-2,6-dimethyl-5-methylene-heptanoyl-CoA in the peroxisome. trans-2-Methyl-5-isopropylhexa-2,5-dienoyl-CoA hydro-lyase (EC 5.3.3.-, 5.3.3.8), encoded by ECH1 or EHHADH.
- cis-2-methyl-5-isopropylhexa-2,5-dienoyl-CoA + H2O => 3-hydroxy-2,6-dimethyl-5-methylene-heptanoyl-CoA in the mitochondria. 3-hydroxy-2,6-dimethyl-5-methylene-heptanoyl-CoA hydro-lyase (EC 4.2.1.18), encoded by AUH.
- cis-2-methyl-5-isopropylhexa-2,5-dienoyl-CoA + H2O => 3-hydroxy-2,6-dimethyl-5-methylene-heptanoyl-CoA in the peroxisome. 3-hydroxy-2,6-dimethyl-5-methylene-heptanoyl-CoA hydro-lyase, encoded by ECH1 or EHHADH.
- H2O + P1,P4-bis(5-adenosyl)-tetraphosphate => AMP + ATP + 2 H+ in the cytosol. P1,P4-bis(5'-adenosyl)-tetraphosphate adenylohydrolase (EC 3.6.1.17), encoded by NUDT2.
- gamma-glutamyl-beta-cyanoalanine + H2O => glutamate + H+ + L-3-cyanoalanine in the extracellular. (5-glutamyl)-peptide:amino-acid 5-glutamyltransferase (EC 2.3.2.2), encoded by GGT5 or GGT1 or GGTLC2 or GGT7 or GGT6 or GGTLC3. PMID 1968061.
- glutamate + 2 H+ + L-3-cyanoalanine => CO2 + gamma-glutamyl-3-aminopropiononitrile + H2O in the extracellular. gamma-glutamyl-beta-aminopropiononitrile amidohydrolase (EC 2.3.2.2), encoded by GGT5 or GGT1 or GGTLC2 or GGT7 or GGT6 or GGTLC3. PMID 1968061.
- 4-hydroxy-all-trans-retinyl-acetate + UDP-glucuronate => H+ + rac-4-hydroxy-4-O-(beta-D-glucuronide)-all-trans-retinyl-acetate + UDP in the cytosol. MAR09573 (EC 2.4.1.17), encoded by UGT2B10 or UGT2A3 or UGT2B28 or UGT3A1 or UGT2B4 or UGT1A6 or UGT3A2 or UGT2B7 or UGT2A1 or UGT2B15 or UGT2B17 or UGT2B11 or UGT1A5 or UGT1A9 or UGT1A1 or UGT1A8 or UGT1A10 or UGT1A3 or UGT1A7 or UGT1A4. PMID 10702251.
- 4-hydroxy-all-trans-retinyl-acetate + UDP-glucuronate => H+ + rac-4-hydroxy-4-O-(beta-D-glucuronide)-all-trans-retinyl-acetate + UDP in the endoplasmic reticulum. MAR09574 (EC 2.4.1.17), encoded by UGT2B10 or UGT2A3 or UGT2B28 or UGT3A1 or UGT2B4 or UGT1A6 or UGT3A2 or UGT2B7 or UGT2A1 or UGT2B15 or UGT2B17 or UGT2B11 or UGT1A5 or UGT1A9 or UGT1A1 or UGT1A8 or UGT1A10 or UGT1A3 or UGT1A7 or UGT1A4. PMID 10702251.
- 5-methyltetrahydropteroyltri-L-glutamate + selenohomocysteine => selenomethionine + tetrahydropteroyltri-L-glutamate in the cytosol. 5-methyltetrahydropteroyltri-L-glutamate:L-selenohomocysteine Se-methyltransferase (EC 2.1.1.13), encoded by MTR.
- ATP + 2 D-alanine => ADP + H+ + Pi + D-alanyl-D-alanine in the cytosol. Formation of Alanylalanine (EC 6.3.2.4), no gene assigned.
- 2 GSH + insulin-(SS) => GSSG + Insulin-(SH)2 in the cytosol. glutathione:insulin oxidoreductase (EC 5.3.4.1), encoded by PDIA5 or PDIA6 or PDIA4 or TMX3 or PDIA3 or P4HB.
- H+ + NADH + 1,4-benzoquinone => NAD+ + hydroquinone in the nucleus. MAR20009 (EC 1.1.1.328, 1.11.1.1, 1.6.5.2), encoded by ADH4.
- H+ + NADH + 1,4-benzoquinone => NAD+ + hydroquinone in the cytosol. MAR20010 (EC 1.1.1.328, 1.11.1.1, 1.6.5.2), encoded by ADH4.
- AKG + (S)-3-hydroxybutanoate => acetoacetate + (R)-2-hydroxyglutarate in the mitochondria. MAR20013 (EC 1.1.99.24), encoded by ADHFE1.
- hydroxymethylglutathione + NADP+ => formylglutathione + H+ + NADPH in the cytosol. MAR20044 (EC 1.1.1.284), encoded by ADH5.
- H2O + 2-O-acetyl-ADP-D-ribose => H+ + acetate + ADP-ribose in the nucleus. MAR20099 (EC 3.1.1.106), encoded by MACROD2 or MACROD1 or OARD1.
- H2O + alpha-NAD(+) => H+ + ADP-ribose + nicotinamide in the nucleus. MAR20100, encoded by MACROD2 or MACROD1 or OARD1.
- H2O + 3-O-acetyl-ADP-D-ribose => H+ + acetate + ADP-ribose in the nucleus. MAR20101 (EC 3.1.1.106), encoded by MACROD1.
- 2-Trans,6-Trans,10-Trans-Geranylgeranyl Diphosphate + menadiol => PPi + menaquinol-4 in the cytosol. MAR20102, encoded by UBIAD1.
- 2-Trans,6-Trans,10-Trans-Geranylgeranyl Diphosphate + menadiol => PPi + menaquinol-4 in the endoplasmic reticulum. MAR20103, encoded by UBIAD1.
- 2-Trans,6-Trans,10-Trans-Geranylgeranyl Diphosphate + menadiol => menaquinol-4 + PPi in the Golgi apparatus. MAR20104, encoded by UBIAD1.
- 2-Trans,6-Trans,10-Trans-Geranylgeranyl Diphosphate + menadiol => PPi + menaquinol-4 in the nucleus. MAR20105, encoded by UBIAD1.
- 2 [phosphorylase B] + 4 ATP => [phosphorylase A] + 4 ADP in the cytosol. ATP:phosphorylase-b phosphotransferase (EC 2.7.11.19), encoded by (PHKA1 and PHKB and PHKG1) or PHKA2 or CALM2 or PHKG2 or CALM3 or CALM1.
- [phosphorylase A] + 4 H2O => 2 [phosphorylase B] + 4 H+ + 4 Pi in the cytosol. [Phosphorylase a] phosphohydrolase (EC 3.1.3.17), no gene assigned.
- MAM00190c + ATP => [myosin light chain]-phosphate + ADP in the cytosol. ATP:myosin-light-chain O-phosphotransferase (EC 2.7.11.18), encoded by MYLK or MYLK2 or MYLK3 or MYLK4.
- [myosin light chain]-phosphate + H2O => MAM00190c + H+ + Pi in the cytosol. [Myosin-light-chain]-phosphate phosphohydrolase (EC 3.1.3.53), no gene assigned.
- [pyruvate dehydrogenase (acetyl transferring)]-phosphate + H2O => [pyruvate dehydrogenase (acetyl transferring)] + Pi in the cytosol. [Pyruvate dehydrogenase (lipoamide)]-phosphate phosphohydrolase (EC 3.1.3.43), encoded by PDP1 or PDP2.
- [pyruvate dehydrogenase (acetyl transferring)] + ATP => [pyruvate dehydrogenase (acetyl transferring)]-phosphate + ADP + H+ in the cytosol. ATP:[pyruvate dehydrogenase (lipoamide)] phosphotransferase (EC 2.7.11.2), encoded by PDK4 or PDK2 or PDK3 or PDK1.
- H2O + oxidized dithiothreitol + vitamin K => dithiothreitol + vitamin K epoxide in the cytosol. Vitamin K:oxidized-dithiothreitol oxidoreductase (EC 1.1.4.1), encoded by VKORC1.
- dithiothreitol + selenocysteine => alanine + H+ + oxidized dithiothreitol + selenide in the cytosol. MAR09540 (EC 4.4.1.16), encoded by SCLY.

Subsystem: Isolated